SRR9220419.asm1 (Gibbons-Lab/2021_microbiome_course_data): Alternate Carbon and Nitrogen source, Amines and Polyamines Metabolism
Organism: an organism or community that the file does not name
4 reactions and 3 genes.
The model file names no subsystems; reactions are grouped by the subsystem or pathway that their identifiers have in BiGG, VMH, KEGG or MetaCyc, so a group may be only a fragment of its pathway.

1. Creatinase (CREAT)
   Creatine cytosol + H2O → Sarcosine + Urea  (cytosol)
   Genes: k141_35_94

2. Dimethylglycine dehydrogenase (DMGDH2)
   N,N-Dimethylglycine + H2O + NAD+ ⇌ Formaldehyde + H+ + NADH + Sarcosine  (cytosol)

3. Sarcosine oxidase  tetrahydrofolate dependent (SARCOX2)
   O2 + Sarcosine + 5,6,7,8-Tetrahydrofolate → Glycine + Hydrogen peroxide + 5,10-Methylenetetrahydrofolate  (cytosol)
   Genes: k141_22_20

4. Glycine betaine demethylase (GBDM)
   Glycine betaine + H2O + O2 → N,N-Dimethylglycine + Formaldehyde + Hydrogen peroxide  (cytosol)
   Genes: k141_41_32